AGORA2 Escherichia coli P0301867 7: Ascorbate and aldarate metabolism
Organism: Escherichia coli P0301867 7
6 reactions and 4 genes.

- L-ascorbate-6-phosphate + H2O → 3-keto-L-gulonate-6-phosphate + H+ in the cytosol. L-ascorbate 6-phosphate lactonase (EC 3.1.1.-), encoded by ECP03018677_RS23615. MetaNetX MNXR68413.
- D-Galactarate → 5-Dehydro-4-deoxy-D-glucarate + H2O in the cytosol. galactarate dehydratase (EC 4.2.1.42), encoded by ECP03018677_RS17585. MetaNetX MNXR2498.
- 5-Dehydro-4-deoxy-D-glucarate → 2-Hydroxy-3-oxopropanoate + Pyruvate in the cytosol. 5-dehydro-4-deoxyglucarate aldolase (EC 4.1.2.20), encoded by ECP03018677_RS17575. MetaNetX MNXR2674.
- 2-Hydroxy-3-oxopropanoate + Pyruvate ⇌ 2-Dehydro-3-deoxy-D-glucarate in the cytosol. 2-dehydro-3-deoxyglucarate aldolase (EC 4.1.2.20), encoded by ECP03018677_RS17575. MetaNetX MNXR6097.
- D-glucarate(2-) → 5-Dehydro-4-deoxy-D-glucarate + H2O in the cytosol. glucarate dehydratase (EC 4.2.1.40), encoded by ECP03018677_RS15320. MetaNetX MNXR2675.
- D-glucarate(2-) → 2-Dehydro-3-deoxy-D-glucarate + H2O in the cytosol. D-glucarate hydro-lyase (EC 4.2.1.40), encoded by ECP03018677_RS15320. MetaNetX MNXR17798.

Genes: ECP03018677_RS17575, ECP03018677_RS23615, ECP03018677_RS17585, ECP03018677_RS15320